One subsystem of Pseudomonas_E_yamanorum_MAG_01_testmultiplegenomes (TheMEMOLab/SalmonMicrobialGenomeAtlas_SMGA), a genome-scale metabolic model of an organism or community that the file does not name: 27 reactions and 36 genes.

- trans-Aconitate + S-Adenosyl-L-methionine → E-3-carboxy-2-pentenedioate 6-methyl ester + S-Adenosyl-L-homocysteine in the cytosol. Trans-aconitate methyltransferase (EC 2.1.1.144), encoded by Pseudomonas_E_yamanorum_MAG_01__testmultiplegenomes.RAST.CDS.1777.
- N(2)-acetyl-L-ornithine + 2-Oxoglutarate ⇌ 2-acetamido-5-oxopentanoate + L-glutamate in the cytosol. acetylornithine transaminase (EC 2.6.1.11), encoded by Pseudomonas_E_yamanorum_MAG_01__testmultiplegenomes.RAST.CDS.992.
- N(2)-acetyl-L-ornithine + L-glutamate ⇌ N-acetyl-L-glutamate(2-) + Ornithine in the cytosol. ornithine transacetylase (EC 2.3.1.35), encoded by Pseudomonas_E_yamanorum_MAG_01__testmultiplegenomes.RAST.CDS.599.
- Ornithine → Ammonium + L-proline in the cytosol. ornithine cyclodeaminase (EC 4.3.1.12), encoded by Pseudomonas_E_yamanorum_MAG_01__testmultiplegenomes.RAST.CDS.2439.
- FAD + L-proline → 1-Pyrroline-5-carboxylate + FADH2 + H+ in the cytosol. Proline Dehydrogenase (EC 1.5.-.-, 1.5.99.8), encoded by Pseudomonas_E_yamanorum_MAG_01__testmultiplegenomes.RAST.CDS.633.
- agmatinium(2+) + H2O → N-Carbamoylputrescine + Ammonium in the cytosol. Agmantine deiminase, encoded by Pseudomonas_E_yamanorum_MAG_01__testmultiplegenomes.RAST.CDS.2873.
- H2O + 2 H+ + N-Carbamoylputrescine → CO2 + Ammonium + Putrescine in the cytosol. N-Carbamoylputrescine amidase, encoded by Pseudomonas_E_yamanorum_MAG_01__testmultiplegenomes.RAST.CDS.1656 or Pseudomonas_E_yamanorum_MAG_01__testmultiplegenomes.RAST.CDS.2872.
- L-Aspartate 4-semialdehyde + NADPH + Putrescine ⇌ Carboxyspermidine + H2O + NADP+ in the cytosol. carboxyspermidine:NADP+ oxidoreductase (EC 1.5.1.43), encoded by Pseudomonas_E_yamanorum_MAG_01__testmultiplegenomes.RAST.CDS.3223.
- Carboxyspermidine + 2 H+ → CO2 + Spermidine in the cytosol. carboxyspermidine decarboxylase (EC 4.1.1, 4.1.1.96), encoded by Pseudomonas_E_yamanorum_MAG_01__testmultiplegenomes.RAST.CDS.3222.
- Allophanate + H2O + 3 H+ → 2 CO2 + 2 Ammonium in the cytosol. allophanate hydrolase (EC 3.5.1.54), encoded by Pseudomonas_E_yamanorum_MAG_01__testmultiplegenomes.RAST.CDS.1422 or ((Pseudomonas_E_yamanorum_MAG_01__testmultiplegenomes.RAST.CDS.3127 or Pseudomonas_E_yamanorum_MAG_01__testmultiplegenomes.RAST.CDS.6) and (Pseudomonas_E_yamanorum_MAG_01__testmultiplegenomes.RAST.CDS.3126 or Pseudomonas_E_yamanorum_MAG_01__testmultiplegenomes.RAST.CDS.7)).
- 4-Guanidinobutanamide + H2O → 4-Guanidinobutanoate + Ammonium in the cytosol. amidase (EC 3.5.1.4), encoded by Pseudomonas_E_yamanorum_MAG_01__testmultiplegenomes.RAST.CDS.1083.
- H2O + 2-Phenylacetamide → Ammonium + phenylacetate in the cytosol. amidase (EC 3.5.1.11, 3.5.1.4), encoded by Pseudomonas_E_yamanorum_MAG_01__testmultiplegenomes.RAST.CDS.1083.
- Acetamide + H2O → Acetate + Ammonium in the cytosol. amidase (EC 3.5.1.4), encoded by Pseudomonas_E_yamanorum_MAG_01__testmultiplegenomes.RAST.CDS.1083.
- Acrylamide + H2O → acrylate + Ammonium in the cytosol. amidase (EC 3.5.1.4), encoded by Pseudomonas_E_yamanorum_MAG_01__testmultiplegenomes.RAST.CDS.1083.
- L-arginine + H2O → L-citrulline + Ammonium in the cytosol. Arginine deiminase, encoded by Pseudomonas_E_yamanorum_MAG_01__testmultiplegenomes.RAST.CDS.2603.
- L-arginine + Succinyl-CoA → CoA + H+ + N2-Succinyl-L-arginine in the cytosol. Arginine succinyltransferase (EC 2.3.1.109), encoded by Pseudomonas_E_yamanorum_MAG_01__testmultiplegenomes.RAST.CDS.2250 or Pseudomonas_E_yamanorum_MAG_01__testmultiplegenomes.RAST.CDS.2249.
- 2 H2O + 2 H+ + N2-Succinyl-L-arginine → CO2 + 2 Ammonium + N2-Succinyl-L-ornithine in the cytosol. Succinylarginine dihydrolase (EC 3.5.3.23), encoded by Pseudomonas_E_yamanorum_MAG_01__testmultiplegenomes.RAST.CDS.2247.
- 2-Oxoglutarate + N2-Succinyl-L-ornithine → L-glutamate + N2-Succinyl-L-glutamate 5-semialdehyde in the cytosol. Succinylornithine transaminase (EC 2.6.1.81), encoded by Pseudomonas_E_yamanorum_MAG_01__testmultiplegenomes.RAST.CDS.2251.
- H2O + NAD+ + N2-Succinyl-L-glutamate 5-semialdehyde → 2 H+ + NADH + N2-Succinyl-L-glutamate in the cytosol. Succinylglutamic semialdehyde dehydrogenase (EC 1.2.1.71), encoded by Pseudomonas_E_yamanorum_MAG_01__testmultiplegenomes.RAST.CDS.2248.
- H2O + N2-Succinyl-L-glutamate → L-glutamate + Succinate in the cytosol. Succinylglutamate desuccinylase (EC 3.5.1.96), encoded by Pseudomonas_E_yamanorum_MAG_01__testmultiplegenomes.RAST.CDS.2245.
- ATP + CO2 + Ammonium ⇌ ADP + Carbamoyl phosphate + 2 H+ in the cytosol. Carbamate kinase (EC 2.7.2.2), encoded by Pseudomonas_E_yamanorum_MAG_01__testmultiplegenomes.RAST.CDS.2605.
- creatinine + H2O + H+ ⇌ N-Methylhydantoin + Ammonium in the cytosol. Creatinine iminohydrolase, encoded by Pseudomonas_E_yamanorum_MAG_01__testmultiplegenomes.RAST.CDS.3051.
- 4-hydroxy-2-oxoglutarate(2-) ⇌ glyoxylate + Pyruvate in the cytosol. 2-dehydro-3-deoxy-phosphogluconate aldolase (EC 4.1.3.16, 4.1.3.42), encoded by Pseudomonas_E_yamanorum_MAG_01__testmultiplegenomes.RAST.CDS.738 and Pseudomonas_E_yamanorum_MAG_01__testmultiplegenomes.RAST.CDS.738.
- L-Glutamate 5-phosphate + H+ + NADPH ⇌ L-Glutamate 5-semialdehyde + NADP+ + phosphate in the cytosol. Glutamate-5-semialdehyde dehydrogenase, reversible, encoded by Pseudomonas_E_yamanorum_MAG_01__testmultiplegenomes.RAST.CDS.2620.
- gamma-glutamyl-gamma aminobutyric acid + H2O → 4-Aminobutanoate + L-glutamate in the cytosol. gamma-glutamyl-gamma-aminobutyric acid hydrolase (EC 3.5.1.94), encoded by Pseudomonas_E_yamanorum_MAG_01__testmultiplegenomes.RAST.CDS.2471.
- 5-Methylthio-5-deoxy-D-ribose 1-phosphate ⇌ 5-Methylthio-5-deoxy-D-ribulose 1-phosphate in the cytosol. 5-Methylthioribose-1-Phosphate Isomerase (EC 5.3.1.23), encoded by Pseudomonas_E_yamanorum_MAG_01__testmultiplegenomes.RAST.CDS.2136.
- H2O + 2 H+ + Urea → CO2 + 2 Ammonium in the cytosol. urease (EC 3.5.1.5), encoded by (Pseudomonas_E_yamanorum_MAG_01__testmultiplegenomes.RAST.CDS.452 and Pseudomonas_E_yamanorum_MAG_01__testmultiplegenomes.RAST.CDS.3201 and Pseudomonas_E_yamanorum_MAG_01__testmultiplegenomes.RAST.CDS.451 and Pseudomonas_E_yamanorum_MAG_01__testmultiplegenomes.RAST.CDS.450) or (Pseudomonas_E_yamanorum_MAG_01__testmultiplegenomes.RAST.CDS.3197 and Pseudomonas_E_yamanorum_MAG_01__testmultiplegenomes.RAST.CDS.3200 and Pseudomonas_E_yamanorum_MAG_01__testmultiplegenomes.RAST.CDS.3196).

Genes: Pseudomonas_E_yamanorum_MAG_01__testmultiplegenomes.RAST.CDS.1777, Pseudomonas_E_yamanorum_MAG_01__testmultiplegenomes.RAST.CDS.992, Pseudomonas_E_yamanorum_MAG_01__testmultiplegenomes.RAST.CDS.2873, Pseudomonas_E_yamanorum_MAG_01__testmultiplegenomes.RAST.CDS.1422, Pseudomonas_E_yamanorum_MAG_01__testmultiplegenomes.RAST.CDS.3127, Pseudomonas_E_yamanorum_MAG_01__testmultiplegenomes.RAST.CDS.6, Pseudomonas_E_yamanorum_MAG_01__testmultiplegenomes.RAST.CDS.3126, Pseudomonas_E_yamanorum_MAG_01__testmultiplegenomes.RAST.CDS.7, Pseudomonas_E_yamanorum_MAG_01__testmultiplegenomes.RAST.CDS.1083, Pseudomonas_E_yamanorum_MAG_01__testmultiplegenomes.RAST.CDS.2603, Pseudomonas_E_yamanorum_MAG_01__testmultiplegenomes.RAST.CDS.2250, Pseudomonas_E_yamanorum_MAG_01__testmultiplegenomes.RAST.CDS.2249, Pseudomonas_E_yamanorum_MAG_01__testmultiplegenomes.RAST.CDS.2605, Pseudomonas_E_yamanorum_MAG_01__testmultiplegenomes.RAST.CDS.3051, Pseudomonas_E_yamanorum_MAG_01__testmultiplegenomes.RAST.CDS.3222, Pseudomonas_E_yamanorum_MAG_01__testmultiplegenomes.RAST.CDS.3223, Pseudomonas_E_yamanorum_MAG_01__testmultiplegenomes.RAST.CDS.738, Pseudomonas_E_yamanorum_MAG_01__testmultiplegenomes.RAST.CDS.2620, Pseudomonas_E_yamanorum_MAG_01__testmultiplegenomes.RAST.CDS.2471, Pseudomonas_E_yamanorum_MAG_01__testmultiplegenomes.RAST.CDS.2136, Pseudomonas_E_yamanorum_MAG_01__testmultiplegenomes.RAST.CDS.1656, Pseudomonas_E_yamanorum_MAG_01__testmultiplegenomes.RAST.CDS.2872, Pseudomonas_E_yamanorum_MAG_01__testmultiplegenomes.RAST.CDS.2439, Pseudomonas_E_yamanorum_MAG_01__testmultiplegenomes.RAST.CDS.599, Pseudomonas_E_yamanorum_MAG_01__testmultiplegenomes.RAST.CDS.633, Pseudomonas_E_yamanorum_MAG_01__testmultiplegenomes.RAST.CDS.2247, Pseudomonas_E_yamanorum_MAG_01__testmultiplegenomes.RAST.CDS.2245, Pseudomonas_E_yamanorum_MAG_01__testmultiplegenomes.RAST.CDS.2248, Pseudomonas_E_yamanorum_MAG_01__testmultiplegenomes.RAST.CDS.2251, Pseudomonas_E_yamanorum_MAG_01__testmultiplegenomes.RAST.CDS.452, Pseudomonas_E_yamanorum_MAG_01__testmultiplegenomes.RAST.CDS.3201, Pseudomonas_E_yamanorum_MAG_01__testmultiplegenomes.RAST.CDS.451, Pseudomonas_E_yamanorum_MAG_01__testmultiplegenomes.RAST.CDS.450, Pseudomonas_E_yamanorum_MAG_01__testmultiplegenomes.RAST.CDS.3197, Pseudomonas_E_yamanorum_MAG_01__testmultiplegenomes.RAST.CDS.3200, Pseudomonas_E_yamanorum_MAG_01__testmultiplegenomes.RAST.CDS.3196

Subsystem: Arginine and proline metabolism